Pathway: Quorum sensing - Leifsonia sp. McL0608
KEGG pathway leil02024
Organism: Leifsonia sp. McL0608 (Prokaryotes > Bacteria > Actinomycetota > Leifsonia)
Derived from the reference map by orthology, which does not show that the pathway is active here.
Only part of this genome's gene assignments is listed here.
Class: Cellular Processes > Cellular community - prokaryotes

[Genes]
* AAYO93_16840: alkaline phosphatase family protein [K01114; EC 3.1.4.3]
* secG (AAYO93_09355): preprotein translocase subunit SecG [K03075]
